L-glutamate degradation V (via hydroxyglutarate) in an organism or community that the file does not name
Subsystem of C_beijerinckii_791 (DriesClose/Validation-PaRMMoSaHN), a genome-scale metabolic model of an organism or community that the file does not name. It holds 33 reactions and 27 genes.

reaction | equation | compartment | EC | gene rule | PMID
rxn01451_c0: (S)-3-Hydroxybutanoyl-CoA:NAD+ oxidoreductase | NAD + (S)-3-Hydroxybutyryl-CoA <=> H+ + NADH + Acetoacetyl-CoA | cytosol | 1.1.1.35 | HFBJIN_01740 or HFBJIN_19555 | -
rxn00178_c0: Acetyl-CoA:acetyl-CoA C-acetyltransferase | 2 Acetyl-CoA <=> CoA + Acetoacetyl-CoA | cytosol | 2.3.1.16, 2.3.1.9 | HFBJIN_02335 or HFBJIN_18645 | -
rxn00990_c0: Acetoacetyl-CoA:acetate CoA-transferase | Acetate + Acetoacetyl-CoA <=> Acetyl-CoA + Acetoacetate | cytosol | 2.8.3.1, 2.8.3.8 | (HFBJIN_10585 or HFBJIN_13685 or HFBJIN_15125 or HFBJIN_17070 or HFBJIN_17395 or HFBJIN_19550 or HFBJIN_19620 or HFBJIN_23095) and (HFBJIN_13680 or HFBJIN_15120 or HFBJIN_19625) | -
rxn00874_c0: butanoyl-CoA:acetyl-CoA C-butanoyltransferase | Acetyl-CoA + Butyryl-CoA <=> CoA + 3-Oxohexanoyl-CoA | cytosol | 2.3.1.9, 2.3.1.16 | HFBJIN_02335 or HFBJIN_18645 | -
rxn03249_c0: (S)-Hydroxyhexanoyl-CoA:NAD+ oxidoreductase | NAD + (S)-Hydroxyhexanoyl-CoA <=> H+ + NADH + 3-Oxohexanoyl-CoA | cytosol | 1.1.1.35 | HFBJIN_01740 or HFBJIN_05825 or HFBJIN_19555 | -
rxn00875_c0: Butanoyl-CoA:acetate CoA-transferase | Acetate + Butyryl-CoA <=> Acetyl-CoA + Butyrate | cytosol | 2.8.3.1, 2.8.3.8 | (HFBJIN_10585 or HFBJIN_13685 or HFBJIN_15125 or HFBJIN_17070 or HFBJIN_17395 or HFBJIN_19550 or HFBJIN_19620 or HFBJIN_23095) and (HFBJIN_13680 or HFBJIN_15120 or HFBJIN_19625) | -
rxn07623_c0: 3-hydroxy-5-oxohexanoyl-CoA:acetate CoA-transferase | H+ + Acetyl-CoA + 3-Hydroxy-5-oxohexanoate <=> Acetate + 3-Hydroxy-5-oxohexanoyl-CoA | cytosol | 2.8.3.1, 2.8.3.8 | (HFBJIN_10585 or HFBJIN_13685 or HFBJIN_15125 or HFBJIN_17070 or HFBJIN_17395 or HFBJIN_19550 or HFBJIN_19620 or HFBJIN_23095) and (HFBJIN_13680 or HFBJIN_15120 or HFBJIN_19625) | -
rxn05833_c0: Acyl-CoA:acetate CoA-transferase | Acetate + Acyl-CoA => H+ + Acetyl-CoA + Alkanate | cytosol | 2.8.3.1, 2.8.3.8 | (HFBJIN_10585 or HFBJIN_13685 or HFBJIN_15125 or HFBJIN_17070 or HFBJIN_17395 or HFBJIN_19550 or HFBJIN_19620 or HFBJIN_23095) and (HFBJIN_13680 or HFBJIN_15120 or HFBJIN_19625) | -
rxn08733_c0: Acetyl-CoA:hexanoate-CoA transferase | Acetyl-CoA + Hexanoate <=> Acetate + Hexanoyl-CoA | cytosol | 2.8.3.1, 2.8.3.8 | (HFBJIN_10585 or HFBJIN_13685 or HFBJIN_15125 or HFBJIN_17070 or HFBJIN_17395 or HFBJIN_19550 or HFBJIN_19620 or HFBJIN_23095) and (HFBJIN_13680 or HFBJIN_15120 or HFBJIN_19625) | -
rxn02167_c0: (S)-3-Hydroxybutanoyl-CoA hydro-lyase | (S)-3-Hydroxybutyryl-CoA <=> H2O + Crotonyl-CoA | cytosol | 4.2.1.55 | HFBJIN_01720 or HFBJIN_10555 or HFBJIN_23100 | -
rxn02168_c0: (3R)-3-Hydroxybutanoyl-CoA hydro-lyase | (R)-3-Hydroxybutanoyl-CoA <=> H2O + Crotonyl-CoA | cytosol | 4.2.1.55 | HFBJIN_01720 or HFBJIN_10555 or HFBJIN_23100 | -
rxn03874_c0: rxn03874 | H2O + H+ + Crotonyl-CoA <=> 3-Hydroxybutanoyl-CoA | cytosol | 4.2.1.55 | HFBJIN_01720 or HFBJIN_10555 or HFBJIN_23100 | -
rxn90001_c0: Butyryl-CoA dehydrogenase (Etf complex) | 2 NADH + Crotonyl-CoA + 2 Oxidizedferredoxin => 2 NAD + Butyryl-CoA + 2 Reducedferredoxin | cytosol | 1.3.1.109 | (HFBJIN_01665 or HFBJIN_01730 or HFBJIN_10565) and (HFBJIN_01670 or HFBJIN_01735 or HFBJIN_10570 or HFBJIN_14935) | -
rxn03239_c0: (S)-3-Hydroxyhexadecanoyl-CoA:NAD+ oxidoreductase | NAD + (S)-3-Hydroxyhexadecanoyl-CoA <=> H+ + NADH + 3-Oxopalmitoyl-CoA | cytosol | 1.1.1.35 | HFBJIN_01740 or HFBJIN_05825 or HFBJIN_19555 | -
rxn03242_c0: (S)-3-Hydroxydodecanoyl-CoA:NAD+ oxidoreductase | NAD + (S)-3-Hydroxydodecanoyl-CoA <=> H+ + NADH + 3-Oxododecanoyl-CoA | cytosol | 1.1.1.35 | HFBJIN_01740 or HFBJIN_05825 or HFBJIN_19555 | -
rxn03244_c0: (S)-Hydroxydecanoyl-CoA:NAD+ oxidoreductase | NAD + (S)-Hydroxydecanoyl-CoA <=> H+ + NADH + 3-Oxodecanoyl-CoA | cytosol | 1.1.1.35 | HFBJIN_01740 or HFBJIN_05825 or HFBJIN_19555 | -
rxn03246_c0: (S)-Hydroxyoctanoyl-CoA:NAD+ oxidoreductase | NAD + (S)-Hydroxyoctanoyl-CoA <=> H+ + NADH + 3-Oxooctanoyl-CoA | cytosol | 1.1.1.35 | HFBJIN_01740 or HFBJIN_05825 or HFBJIN_19555 | -
rxn03287_c0: 3alpha,7alpha,24-trihydroxy-5beta-cholestanoyl-CoA:NAD+ oxidoreductase | NAD + 3alpha,7alpha,24-Trihydroxy-5beta-cholestanoyl-CoA <=> H+ + NADH + 3alpha,7alpha-Dihydroxy-5beta-24-oxocholestanoyl-CoA | cytosol | 1.1.1.35 | HFBJIN_01740 or HFBJIN_19555 | -
rxn03289_c0: 3alpha,7alpha,12alpha,24-tetrahydroxy-5beta-cholestanoyl-CoA:NAD+ oxidoreductase | NAD + 3alpha,7alpha,12alpha,24-Tetrahydroxy-5beta-cholestanoyl-CoA <=> H+ + NADH + 3alpha,7alpha,12alpha-Trihydroxy-5beta-24-oxocholestanoyl-CoA | cytosol | 1.1.1.35 | HFBJIN_01740 or HFBJIN_19555 | -
rxn15495_c0: 3alpha,7alpha,12alpha,24-tetrahydroxy-5beta-cholestanoyl-CoA:NAD+ oxidoreductase | NAD + (24R,25R)-3alpha,7alpha,12alpha,24-Tetrahydroxy-5beta-cholestan-26- oyl-CoA <=> H+ + NADH + 3alpha,7alpha,12alpha-Trihydroxy-5beta-24-oxocholestanoyl-CoA | cytosol | 1.1.1.35 | HFBJIN_01740 or HFBJIN_19555 | -
rxn03860_c0: (3S)-3-Hydroxyacyl-CoA:NAD+ oxidoreductase | NAD + (Hydroxymethylphenyl)succinyl-CoA <=> H+ + NADH + Benzoylsuccinyl-CoA | cytosol | 1.1.1.35 | HFBJIN_01740 or HFBJIN_19555 | -
rxn04750_c0: (S)-3-hydroxyacyl-CoA:NAD+ oxidoreductase | H+ + NADH + 3-Oxoadipyl-CoA => NAD + (3S)-3-Hydroxyadipyl-CoA | cytosol | 1.1.1.35 | HFBJIN_01740 or HFBJIN_19555 | -
rxn06037_c0: (3S)-3-Hydroxyacyl-CoA:NAD+ oxidoreductase | NAD + (S)-3-Hydroxyacyl-CoA <=> H+ + NADH + 3-Oxoacyl-CoA | cytosol | 1.1.1.35 | HFBJIN_01740 or HFBJIN_05825 or HFBJIN_19555 | -
rxn06777_c0: (S)-3-Hydroxytetradecanoyl-CoA:NAD+ oxidoreductase | H+ + NADH + 3-Oxotetradecanoyl-CoA => NAD + (S)-3-Hydroxytetradecanoyl-CoA | cytosol | 1.1.1.35 | HFBJIN_01740 or HFBJIN_05825 or HFBJIN_19555 | -
rxn07680_c0: rxn07680 | NAD + 3-Hydroxy-OPC8-CoA <=> H+ + NADH + 3-Oxo-OPC8-CoA | cytosol | 1.1.1.35 | HFBJIN_01740 or HFBJIN_05825 or HFBJIN_19555 | -
rxn07684_c0: rxn07684 | NAD + 3-Hydroxy-OPC6-CoA <=> H+ + NADH + 3-Oxo-OPC6-CoA | cytosol | 1.1.1.35 | HFBJIN_01740 or HFBJIN_05825 or HFBJIN_19555 | -
rxn07688_c0: rxn07688 | NAD + 3-Hydroxy-OPC4-CoA <=> H+ + NADH + 3-Oxo-OPC4-CoA | cytosol | 1.1.1.35 | HFBJIN_01740 or HFBJIN_05825 or HFBJIN_19555 | -
rxn07883_c0: 3-hydroxy-5-methylhex-4-enoyl-CoA:NAD+ oxidoreductase | NAD + 3-Hydroxy-5-methylhex-4-enoyl-CoA <=> H+ + NADH + 5-Methyl-3-oxo-4-hexenoyl-CoA | cytosol | 1.1.1.35 | HFBJIN_01740 or HFBJIN_19555 | -
rxn08700_c0: 3-hydroxyacyl-CoA dehydrogenase (3-oxooctadecanoyl-CoA) | NAD + (S)-3-Hydroxyoctadecanoyl-CoA => H+ + NADH + 3-Oxostearoyl-CoA | cytosol | 1.1.1.35 | HFBJIN_01740 or HFBJIN_19555 | -
rxn10432_c0: (S)-alpha-hydroxyglutarate dehydrogenase | NAD + (S)-2-Hydroxyglutarate <=> H+ + NADH + 2-Oxoglutarate | cytosol | 1.1.1.399 | HFBJIN_08140 | -
rxn11732_c0: rxn11732 | NAD + 2-Hydroxyglutarate <=> H+ + NADH + 2-Oxoglutarate | cytosol | 1.1.1.399 | HFBJIN_08140 | -
rxn15726_c0: KETOGLUTREDUCT-RXN | NAD + (R)-2-Hydroxyglutarate <=> H+ + NADH + 2-Oxoglutarate | cytosol | 1.1.1.399 | HFBJIN_08140 | -
rxn15510_c0: 3-Hydroxy-2-methylpropanoate:NAD+ oxidoreductase | NAD + (2R)-3-hydroxy-2-methylpropanoate <=> H+ + NADH + (2S)-2-methyl-3-oxopropanoate | cytosol | 1.1.1.35 | HFBJIN_01740 or HFBJIN_19555 | -